One subsystem of newOryzae (nachonase/corOryzae), a genome-scale metabolic model of an organism or community that the file does not name: 4 reactions and 3 genes.

1. Uracil permease
   uracil [extracellular] → uracil [cytosol]
   Genes: OAory_01013660 or OAory_01077560
   Note: Included by getModelFromHomology

2. Purine-cytosine permease
   cytosine [extracellular] → cytosine [cytosol]
   Genes: OAory_01092740
   Note: Included by getModelFromHomology

3. Purine-cytosine permease
   adenine [extracellular] → adenine [cytosol]
   Genes: OAory_01092740
   Note: Included by getModelFromHomology

4. Purine-cytosine permease
   guanine [extracellular] → guanine [cytosol]
   Genes: OAory_01092740
   Note: Included by getModelFromHomology

Genes: OAory_01013660, OAory_01077560, OAory_01092740

Subsystem: Transport, plasma membrane (Nucleotides)